Path2Models BMID000000142464: Nicotinate and nicotinamide metabolism
Organism: Legionella pneumophila subsp. pneumophila (strain Philadelphia 1 / ATCC 33152 / DSM 7513)
15 reactions and 13 genes.
The model assigns no subsystems; reactions are grouped by the KEGG pathway of their KEGG reaction, so a group may be only a fragment of its pathway. Arrows are two-way because the pipeline did not curate directions.

1. L-aspartate:oxygen oxidoreductase, EC 1.4.3.16
   H(+) + hydrogen peroxide + Iminoaspartate <-> dioxygen + L-aspartate(1-)  (intracellular)
   Genes: LPE509_02419
   KEGG R00481

2. L-aspartate:NADP+ oxidoreductase (deaminating), EC 1.4.1.21
   H(+) + H(+) + Iminoaspartate + NADPH <-> L-aspartate(1-) + NADP(+)  (intracellular)
   Genes: LPE509_02419
   KEGG R07407

3. L-aspartate:NAD+ oxidoreductase (deaminating), EC 1.4.1.21
   H(+) + H(+) + NADH(2-) + Iminoaspartate <-> L-aspartate(1-) + NAD(+)  (intracellular)
   Genes: LPE509_02419
   KEGG R07410

4. Deamido-NAD+:L-glutamine amido-ligase (AMP-forming), EC 6.3.1.5, 6.3.5.1
   H2O + ATP + deamido-NAD(2-) + L-glutamine zwitterion <-> H(+) + diphosphate(3-) + AMP + NAD(+) + L-glutamate  (intracellular)
   Genes: LPE509_02478
   KEGG R00257

5. ATP:nicotinamide-nucleotide adenylyltransferase, EC 2.7.7.1, 2.7.7.18
   H(+) + ATP + beta-nicotinamide D-ribonucleotide <-> diphosphate(3-) + NAD(+)  (intracellular)
   Genes: LPE509_01858
   KEGG R00137

6. ATP:NAD+ 2'-phosphotransferase, EC 2.7.1.23
   H(+) + NADP(+) + ADP <-> ATP + NAD(+)  (intracellular)
   Genes: LPE509_00206 or LPE509_02335 or LPE509_02336 or LPE509_02337
   KEGG R00104

7. NADPH:NAD+ oxidoreductase, EC 1.6.1.1, 1.6.1.2
   NADPH + NAD(+) <-> NADH(2-) + NADP(+)  (intracellular)
   Genes: LPE509_02335 or LPE509_02336 or LPE509_02337 or LPE509_00206
   KEGG R00112

8. deamido-NAD+:ammonia ligase (AMP-forming), EC 6.3.1.5, 6.3.5.1
   H(+) + diphosphate(3-) + AMP + NAD(+) <-> NH4(+) + ATP + deamido-NAD(2-)  (intracellular)
   Genes: LPE509_02478
   KEGG R00189

9. ATP:nicotinamide-nucleotide adenylyltransferase, EC 2.7.7.1, 2.7.7.18
   H(+) + nicotinate beta-D-ribonucleotide + ATP <-> diphosphate(3-) + deamido-NAD(2-)  (intracellular)
   Genes: LPE509_01858
   KEGG R03005

10. Nicotinate-nucleotide:pyrophosphate phosphoribosyltransferase (carboxylating), EC 2.4.2.19
   2 H(+) + 5-phosphoribosyl diphosphate + quinolinate(2-) <-> diphosphate(3-) + CO(2) + nicotinate beta-D-ribonucleotide  (intracellular)
   Genes: LPE509_02410
   KEGG R03348

11. Nicotinate D-ribonucleotide phosphohydrolase, EC 3.1.3.5
   nicotinate beta-D-ribonucleotide + H2O <-> beta-D-ribosylnicotinate + phosphate  (intracellular)
   Genes: LPE509_00353 or LPE509_01926
   KEGG R03346

12. Nicotinate D-ribonucleotide:diphosphate phosphoribosyltransferase, EC 2.4.2.11
   H(+) + nicotinate + 5-phosphoribosyl diphosphate <-> diphosphate(3-) + nicotinate beta-D-ribonucleotide  (intracellular)
   Genes: LPE509_02954
   KEGG R01724

13. Nicotinamide amidohydrolase, EC 3.5.1.19
   H2O + nicotinamide <-> NH4(+) + nicotinate  (intracellular)
   Genes: LPE509_02953
   KEGG R01268

14. glycerone phosphate:iminosuccinate alkyltransferase (cyclizing), EC 2.5.1.72
   Iminoaspartate + glycerone phosphate <-> 2 H2O + quinolinate(2-) + phosphate  (intracellular)
   Genes: LPE509_02420
   KEGG R04292

15. Nicotinamide ribonucleotide phosphohydrolase, EC 3.1.3.5
   H2O + beta-nicotinamide D-ribonucleotide <-> beta-nicotinamide D-riboside + phosphate  (intracellular)
   Genes: LPE509_00353 or LPE509_01926
   KEGG R02323

Genes: LPE509_02419, LPE509_02420, LPE509_02410, LPE509_00353, LPE509_01926, LPE509_01858, LPE509_02478, LPE509_02954, LPE509_02953, LPE509_00206, LPE509_02335, LPE509_02336, LPE509_02337